# Cationic antimicrobial peptide (CAMP) resistance - Thermaerobacter sp. PB12/4term
KEGG pathway thep01503
Organism: Thermaerobacter sp. PB12/4term (Prokaryotes > Bacteria > Clostridia > Thermaerobacter)
Derived from the reference map by orthology, which does not show that the pathway is active here.
Class: Human Diseases > Drug resistance: antimicrobial

Genes:
  DYI95_010535: N-acetylmuramoyl-L-alanine amidase [K01448; EC 3.5.1.28]
  DYI95_001925: N-acetylmuramoyl-L-alanine amidase [K01448; EC 3.5.1.28]
  DYI95_002980: SH3 domain-containing protein [K01448; EC 3.5.1.28]
  DYI95_006690: N-acetylmuramoyl-L-alanine amidase [K01448; EC 3.5.1.28]
  DYI95_011255: PDZ domain-containing protein [K04771; EC 3.4.21.107]
  DYI95_011760: PDZ domain-containing protein [K04771; EC 3.4.21.107]
  DYI95_004085: PDZ domain-containing protein [K04771; EC 3.4.21.107]
